One subsystem of KBase model GCF_000196815.1, a genome-scale metabolic model of Nitrospira defluvii: 7 reactions and 4 genes.
The model file names no subsystems; reactions are grouped by the subsystem or pathway that their identifiers have in BiGG, VMH, KEGG or MetaCyc, so a group may be only a fragment of its pathway.

1. Undecaprenyl-diphosphate phosphohydrolase, EC 3.6.1.27
   H2O + Bactoprenyl diphosphate => Phosphate + 2 H+ + Undecaprenylphosphate  (cytosol)
   Genes: NIDE_RS04980
   KEGG R05627

2. UDPMurAc(oyl-L-Ala-D-gamma-Glu-L-Lys-D-Ala-D-Ala):undecaprenyl-phosphate phospho-N-acetylmuramoyl-pentapeptide-transferase, EC 2.7.8.13
   Undecaprenylphosphate + UDPMurAc(oyl-L-Ala-D-gamma-Glu-L-Lys-D-Ala-D-Ala) <=> UMP + MurAc(oyl-L-Ala-D-gamma-Glu-L-Lys-D-Ala-D-Ala)-diphospho- undecaprenol  (cytosol)
   Genes: NIDE_RS03475
   KEGG R05629

3. UDP-N-acetylmuramoyl-L-alanyl-gamma-D-glutamyl-meso-2,6-diaminopimeloyl-D-alanyl-D-alanine:undecaprenyl-phosphate phospho-N-acetylmuramoyl-pentapeptide-transferase, EC 2.7.8.13
   Undecaprenylphosphate + UDP-N-acetylmuramoyl-L-alanyl-D-glutamyl-6-carboxy-L-lysyl-D-alanyl- D-alanine <=> UMP + Undecaprenyl-diphospho-N-acetylmuramoyl-L-alanyl-D-glutamyl-meso-2-6-diaminopimeloyl-D-alanyl-D-alanine  (cytosol)
   Genes: NIDE_RS03475
   KEGG R05630

4. UDP-N-acetyl-D-glucosamine:undecaprenyl-diphospho-N-acetylmuramoyl-L-alanyl-gamma-D-glutamyl-meso-2,6-diaminopimeloyl-D-alanyl-D-alanine 4-beta-N-acetylglucosaminlytransferase, EC 2.4.1.227
   UDP-N-acetylglucosamine + Undecaprenyl-diphospho-N-acetylmuramoyl-L-alanyl-D-glutamyl-meso-2-6-diaminopimeloyl-D-alanyl-D-alanine <=> UDP + Undecaprenyl-diphospho-N-acetylmuramoyl--N-acetylglucosamine-L-ala-D-glu-meso-2-6-diaminopimeloyl-D-ala-D-ala  (cytosol)
   Genes: NIDE_RS03490
   KEGG R05032

5. Undecaprenyl-diphospho-N-acetylmuramoyl-(N-acetylglucosamine)-, EC 6.3.1.2
   ATP + NH3 + Undecaprenyl-diphospho-N-acetylmuramoyl--N-acetylglucosamine-L-ala-D-glu-meso-2-6-diaminopimeloyl-D-ala-D-ala => ADP + Phosphate + H+ + Undecaprenyl-diphospho-N-acetylmuramoyl-(N-acetylglucosamine)-L-alanyl-D-glutaminyl-meso-2,6-diaminopimeloyl-D-alanyl-D-alanine  (cytosol)
   Genes: NIDE_RS06315

6. UDP-N-acetyl-D-glucosamine:N-acetyl-alpha-D-muramyl(oyl-L-Ala-gamma-D-Glu-L-Lys-D-Ala-D-Ala)-diphosphoundecaprenol 4-beta-N-acetylglucosaminlytransferase, EC 2.4.1.227
   UDP-N-acetylglucosamine + MurAc(oyl-L-Ala-D-gamma-Glu-L-Lys-D-Ala-D-Ala)-diphospho- undecaprenol <=> UDP + Undecaprenyl-diphospho-N-acetylmuramoyl-(N-acetylglucosamine)-L-alanyl-gamma-D-glutamyl-L-lysyl-D-alanyl-D-alanine  (cytosol)
   Genes: NIDE_RS03490
   KEGG R05662

7. Undecaprenyl-diphospho-N-acetylmuramoyl-(N-acetylglucosamine)-L-alanyl-gamma-D-glutamyl-L-lysyl-D-alanyl-D-alanine:ammonia ligase (ADP-forming), EC 6.3.5.-
   ATP + NH3 + Undecaprenyl-diphospho-N-acetylmuramoyl-(N-acetylglucosamine)-L-alanyl-gamma-D-glutamyl-L-lysyl-D-alanyl-D-alanine => ADP + Phosphate + H+ + Undecaprenyl-diphospho-N-acetylmuramoyl-(N-acetylglucosamine)-L-alanyl-D-isoglutaminyl-L-lysyl-D-alanyl-D-alanine  (cytosol)
   Genes: NIDE_RS06315
   KEGG R05030

Genes: NIDE_RS03490, NIDE_RS03475, NIDE_RS06315, NIDE_RS04980

Subsystem: Peptidoglycan biosynthesis